Benzoate degradation in Zobellia galactanivorans
Subsystem of Zobellia_galactanivorans_SEED_model (sandialabs/RetSynth), a genome-scale metabolic model of Zobellia galactanivorans. It holds 3 reactions and 3 genes.
The model file names no subsystems; reactions are grouped by the subsystem or pathway that their identifiers have in BiGG, VMH, KEGG or MetaCyc, so a group may be only a fragment of its pathway.

1. 4-Carboxymuconolactone carboxy-lyase, EC 4.1.1.44
   H+ + 4-Carboxymuconolactone → 3-oxoadipate-enol-lactone + CO2  (cytosol_0)
   Genes: kb|g.27051.CDS.4579

2. 4-Carboxymethylbut-3-en-4-olide enol-lactonohydrolase, EC 3.1.1.24
   3-oxoadipate-enol-lactone + H2O → 3-Oxoadipate + H+  (cytosol_0)
   Genes: kb|g.27051.CDS.4032

3. (S)-3-Hydroxybutanoyl-CoA:NADP+ oxidoreductase, EC 1.1.1.157
   (S)-3-Hydroxybutyryl-CoA + NADP ⇌ H+ + Acetoacetyl-CoA + NADPH  (cytosol_0)
   Genes: kb|g.27051.CDS.4656